One subsystem of CP032419 (sDiegoMart/coralme), a genome-scale metabolic model of an organism or community that the file does not name: 3 reactions and 3 genes.
The model file names no subsystems; reactions are grouped by the subsystem or pathway that their identifiers have in BiGG, VMH, KEGG or MetaCyc, so a group may be only a fragment of its pathway.

- H2O + 5-Hydroxyisourate <=> 5-Hydroxy-2-oxo-4-ureido-2,5-dihydro-1H-imidazole-5-carboxylate in the cytosol. Hydroxyisourate hydrolase (EC 3.5.2.17), encoded by G_PA14_44820 [D3880_09460].
- H+ + 5-Hydroxy-2-oxo-4-ureido-2,5-dihydro-1H-imidazole-5-carboxylate => CO2 + Allantoin in the cytosol. 2 oxo 4 hydroxy 4 carboxy 5 ureidoimidazoline decarboxylase  alltn R producing, encoded by G_PA_s0001 [PA_s0001].
- H+ + 5-Hydroxy-2-oxo-4-ureido-2,5-dihydro-1H-imidazole-5-carboxylate => CO2 + Allantoin in the cytosol. 5-Hydroxy-2-oxo-4-ureido-2,5-dihydro-1H-imidazole-5-carboxylate decarboxylase, spontaneous, encoded by G_PA14_44840 [D3880_09450].

Subsystem: Alternate Carbon and Nitrogen source, Nucleotide Metabolism